Generated by homology with MetaCyc database (JunGeng/Microbiota-D3): crotonyl-CoA/ethylmalonyl-CoA/hydroxybutyryl-CoA cycle (engineered)
Organism: Bilophila wadsworthia ATCC 49260
3 reactions and 3 genes.

reaction | equation | compartment | EC | gene rule | PMID
succinate semialdehyde reductase (NADPH) | NADPH + H+ + succinate semialdehyde → 4-hydroxybutanoate + NADP+ | system | - | WP_029434518.1 | 16460003
4-hydroxybutyrate:CoA ligase (ADP-forming) | 4-hydroxybutanoate + ATP + CoA → 4-hydroxybutanoyl-CoA + ADP + phosphate | system | - | WP_029434754.1 | -
4-hydroxybutanoyl-CoA dehydratase;4-hydroxybutyryl-CoA dehydratase | 4-hydroxybutanoyl-CoA → crotonyl-CoA + H2O | system | 4.2.1.120 | WP_029434517.1 | -